AGORA2 Enterococcus faecalis str Symbioflor 1: Arginine and proline metabolism
Organism: Enterococcus faecalis str Symbioflor 1
24 reactions and 40 genes.

1. 5-deoxyadenosine nuclosidase (5DOAN)
   5-Deoxyadenosine + H2O -> 5-deoxyribose + Adenine  (cytosol)

2. Adenosylmethionine Decarboxylase (ADMDC), EC 4.1.1.50
   S-Adenosyl-L-methionine + H+ -> S-Adenosylmethioninamine + CO2  (cytosol)

3. Agmantine deiminase (AGMD), EC 3.5.3.12
   agmatinium(2+) + H2O -> N-Carbamoylputrescine + Ammonium  (cytosol)
   Genes: EFS1_RS03020 or WP_002389693.1

4. Arginine deiminase (ARGDA), EC 3.5.3.6
   L-arginine + H2O -> L-citrulline + Ammonium  (cytosol)
   Genes: (WP_002356129.1 or EFS1_RS00495) or (EFS1_RS00495 or WP_002356129.1)

5. Carbamate kinase (CBMKr), EC 2.7.2.2
   ATP + CO2 + Ammonium <-> ADP + Carbamoyl phosphate + 2 H+  (cytosol)
   Genes: EFS1_RS03025 or EFS1_RS01495 or EFS1_RS10530 or EFS1_RS00505 or WP_002389597.1 or WP_002356592.1 or WP_002389539.1

6. N-acetylornithine carbamoyltransferase (ACOCT), EC 2.1.3.9
   N(2)-acetyl-L-ornithine + Carbamoyl phosphate -> N-Acetyl-L-citrulline + phosphate  (cytosol)
   Genes: WP_002389001.1 or EFS1_RS06930

7. L-Erythro-4-Hydroxyglutamate:2-Oxoglutarate Aminotransferase (EHGLAT), EC 2.6.1.1
   2-Oxoglutarate + erythro-4-hydroxy-L-glutamate(1-) -> 4-hydroxy-2-oxoglutarate(2-) + L-glutamate  (cytosol)
   Genes: EFS1_RS03710 or EFS1_RS00550 or WP_002410844.1 or WP_002355768.1 or EFS1_RS09785

8. 2-dehydro-3-deoxy-phosphogluconate aldolase (DDPGA), EC 4.1.2.14
   4-hydroxy-2-oxoglutarate(2-) <-> glyoxylate + Pyruvate  (cytosol)
   Genes: ((EFS1_RS13145 or EFS1_RS01670) and (EFS1_RS01670 or EFS1_RS13145)) or (EFS1_RS13145 or EFS1_RS01670)

9. glutamate 5-kinase (GLU5K), EC 2.7.2.11
   ATP + L-glutamate -> ADP + L-Glutamate 5-phosphate  (cytosol)
   Genes: 1261557.3.39.peg

10. Glutamate-5-semialdehyde dehydrogenase, reversible (G5SDr), EC 1.2.1.41
   L-Glutamate 5-phosphate + H+ + NADPH <-> L-Glutamate 5-semialdehyde + NADP+ + phosphate  (cytosol)
   Genes: 1261557.3.38.peg

11. ornithine transacetylase (ORNTAC), EC 2.3.1.35
   N(2)-acetyl-L-ornithine + L-glutamate <-> N-acetyl-L-glutamate(2-) + Ornithine  (cytosol)
   Genes: 1261557.3.2056_17.peg or 1261557.3.2602_17.peg

12. L-Arginine:glycine amidinotransferase (ARGAMDTR)
   4-Aminobutanoate + L-arginine <-> 4-Guanidinobutanoate + Ornithine  (cytosol)
   Genes: EFS1_RS13900

13. 4-Guanidinobutanoate amidinohydrolase (4GBTAH)
   4-Guanidinobutanoate + H2O <-> 4-Aminobutanoate + Urea  (cytosol)
   Genes: EFS1_RS01460 or EFS1_RS04675 or WP_015212171.1 or EFS1_RS01515 or EFS1_RS04680

14. ornithine cyclodeaminase (ORNCD), EC 4.3.1.12
   Ornithine -> Ammonium + L-proline  (cytosol)
   Genes: 1261557.3.111.peg

15. L-ProlineNADP+ 5-oxidoreductase (P5CRyr), EC 1.5.1.2
   NADP+ + L-proline <-> 1-Pyrroline-5-carboxylate + 2 H+ + NADPH  (cytosol)
   Genes: EFS1_RS04050 or WP_002388904.1 or WP_002362189.1 or EFS1_RS10005

16. L-ProlineNAD+ 5-Oxidoreductase (PRO1x), EC 1.5.1.2, 1.5.99.8
   NAD+ + L-proline -> 1-Pyrroline-5-carboxylate + 2 H+ + NADH  (cytosol)
   Genes: EFS1_RS04050 or EFS1_RS10005 or WP_002388904.1 or WP_002362189.1

17. ornithine transaminase (ORNTA), EC 2.6.1.13
   2-Oxoglutarate + Ornithine -> L-Glutamate 5-semialdehyde + L-glutamate  (cytosol)

18. gamma-glutamyl-gamma aminobutyric acid dehydrogenase (GGGABADr), EC 1.2.1.-
   gamma-glutamyl-gamma-butyraldehyde + H2O + NADP+ <-> gamma-glutamyl-gamma aminobutyric acid + 2 H+ + NADPH  (cytosol)
   Genes: EFS1_RS05255 or WP_002381968.1

19. Gamma-glutamyl-gamma aminobutyric acid dehydrogenase, NAD (GGGABARr), EC 1.2.1.-
   gamma-glutamyl-gamma-butyraldehyde + H2O + NAD+ <-> gamma-glutamyl-gamma aminobutyric acid + 2 H+ + NADH  (cytosol)
   Genes: WP_002381968.1 or EFS1_RS05255

20. Glutathionylspermidine amidase (GSPMDA), EC 3.5.1.78
   Glutathionylspermidine + H2O -> Reduced glutathione + Spermidine  (cytosol)
   Genes: WP_002389547.1

21. Spermidine:putrescine 4-aminobutyltransferase (PSCNABT)
   Putrescine + Spermidine <-> trimethylenediaminium + Homospermidine  (cytosol)
   Genes: WP_002411310.1

22. Putrescine:putrescine 4-aminobutyltransferase (ammonia-forming) (PTRCABT)
   2 Putrescine <-> Homospermidine + Ammonium  (cytosol)
   Genes: WP_002411310.1

23. methylthioadenosine nucleosidase (MTAN), EC 3.2.2.16
   5-Methylthioadenosine + H2O -> 5-Methylthio-D-ribose + Adenine  (cytosol)
   Genes: EFS1_RS11095 and EFS1_RS11095

24. Succinylarginine dihydrolase (SADH), EC 2.6.1.69
   2 H2O + 2 H+ + N2-Succinyl-L-arginine -> CO2 + 2 Ammonium + N2-Succinyl-L-ornithine  (cytosol)
   Genes: WP_002356129.1 or EFS1_RS00495

Genes: EFS1_RS01460, EFS1_RS04675, WP_015212171.1, EFS1_RS01515, EFS1_RS04680, WP_002389001.1, EFS1_RS06930, EFS1_RS03020, WP_002389693.1, EFS1_RS13900, WP_002356129.1, EFS1_RS00495, EFS1_RS03025, EFS1_RS01495, EFS1_RS10530, EFS1_RS00505, WP_002389597.1, WP_002356592.1, WP_002389539.1, EFS1_RS13145, EFS1_RS01670, EFS1_RS03710, EFS1_RS00550, WP_002410844.1, WP_002355768.1, EFS1_RS09785, 1261557.3.38.peg, EFS1_RS05255, WP_002381968.1, 1261557.3.39.peg, WP_002389547.1, EFS1_RS11095, 1261557.3.111.peg, 1261557.3.2056_17.peg, 1261557.3.2602_17.peg, EFS1_RS04050, WP_002388904.1, WP_002362189.1, EFS1_RS10005, WP_002411310.1